2015_04_09_model (marichards/methanococcus): Folate biosynthesis
Organism: an organism or community that the file does not name
8 reactions and 4 genes.
The model file names no subsystems; reactions are grouped by the subsystem or pathway that their identifiers have in BiGG, VMH, KEGG or MetaCyc, so a group may be only a fragment of its pathway.

reaction | equation | compartment | EC | gene rule | PMID
GTP 7,8-8,9-dihydrolase | H2O + GTP → Formamidopyrimidine_nucleoside_triphosphate | cytosol | 3.5.4.16 | mmp0034 | -
Formamidopyrimidine nucleoside triphosphate 7,8-8,9-dihydrolase | H2O + Formamidopyrimidine_nucleoside_triphosphate ⇌ H + 2_5-Diaminopyrimidine_nucleoside_triphosphate + Formate | cytosol | 3.5.4.16 | mmp0034 | -
GTP 7,8-8,9-dihydrolase | 2_5-Diaminopyrimidine_nucleoside_triphosphate ⇌ 2_5-Diamino-6-5'-triphosphoryl-3'_4'-trihydroxy-2'-oxopentyl-_amino-4-oxopyrimidine | cytosol | 3.5.4.16, 6.-.-.- | mmp0034 | -
2-Amino-4-hydroxy-6-(erythro-1,2,3-trihydroxypropyl) | 2_5-Diamino-6-5'-triphosphoryl-3'_4'-trihydroxy-2'-oxopentyl-_amino-4-oxopyrimidine → H2O + 7_8-Dihydroneopterin_3'-triphosphate | cytosol | 3.5.4.16 | mmp0034 | -
chorismate:L-glutamine aminotransferase | L-Glutamine + Chorismate ⇌ L-Glutamate + ADC | cytosol | 2.6.1.85 | mmp1005 | -
Dihydroneopterin monophosphate dephosphorylase | H2O + Dihydroneopterin_phosphate ⇌ H + Phosphate + Dihydroneopterin | cytosol | 3.6.1.- | - | -
Dihydroneopterin aldolase | Dihydroneopterin ⇌ 6-hydroxymethyl_dihydropterin + Glycolaldehyde | cytosol | 4.1.2.25 | mmp0243 | -
ATP:2-amino-4-hydroxy-6-hydroxymethyl-7,8-dihydropteridine | ATP + 6-hydroxymethyl_dihydropterin ⇌ AMP + 2-Amino-4-hydroxy-6-hydroxymethyl-7-8-dihydropteridinediphosphate | cytosol | 2.7.6.3 | mmp0579 | -

Genes: mmp0034, mmp1005, mmp0243, mmp0579